# Cardiolipin Biosynthesis CL(10:0/13:0/i-20:0/i-24:0) (SMP0599267)

Organism: Rattus norvegicus
Category: Metabolite Pathway / Metabolic
Propagated by homology from SMP0177406

## Summary
Cardiolipin (CL) is an important component of the inner mitochondrial membrane where it constitutes about 20% of the total lipid composition. It is essential for the optimal function of numerous enzymes that are involved in mitochondrial energy metabolism (Wikipedia). Cardiolipin biosynthesis occurs mainly in the mitochondria, but there also exists an alternative synthesis route for CDP-diacylglycerol that takes place in the endoplasmic reticulum. This second route may supplement this pathway. All membrane-localized enzymes are coloured dark green in the image. First, dihydroxyacetone phosphate (or glycerone phosphate) from glycolysis is used by the cytosolic enzyme glycerol-3-phosphate dehydrogenase [NAD(+)] to synthesize sn-glycerol 3-phosphate. Second, the mitochondrial outer membrane enzyme glycerol-3-phosphate acyltransferase esterifies an acyl-group to the sn-1 position of sn-glycerol 3-phosphate to form 1-acyl-sn-glycerol 3-phosphate (lysophosphatidic acid or LPA). Third, the enzyme 1-acyl-sn-glycerol-3-phosphate acyltransferase converts LPA into phosphatidic acid (PA or 1,2-diacyl-sn-glycerol 3-phosphate) by esterifying an acyl-group to the sn-2 position of the glycerol backbone. PA is then transferred to the inner mitochondrial membrane to continue cardiolipin synthesis. Fourth, magnesium-dependent phosphatidate cytidylyltransferase catalyzes the conversion of PA into CDP-diacylglycerol. Fifth, CDP-diacylglycerol--glycerol-3-phosphate 3-phosphatidyltransferase synthesizes phosphatidylglycerophosphate (PGP). Sixth, phosphatidylglycerophosphatase and protein-tyrosine phosphatase dephosphorylates PGP to form phosphatidylglycerol (PG). Last, cardiolipin synthase catalyzes the synthesis of cardiolipin by transferring a phosphatidyl group from a second CDP-diacylglycerol to PG. It requires a divalent metal cation cofactor.

## References
PMID 15057822, PMID 22673903, PMID 15489334, PMID 15632090